Cardiolipin Biosynthesis CL(a-15:0/18:2(9Z,11Z)/i-19:0/i-19:0) (SMP0323887)

Organism: Mus musculus
Category: Metabolite Pathway / Metabolic

Description:
Cardiolipin (CL) is an important component of the inner mitochondrial membrane where it constitutes about 20% of the total lipid composition. It is essential for the optimal function of numerous enzymes that are involved in mitochondrial energy metabolism (Wikipedia). Cardiolipin biosynthesis occurs mainly in the mitochondria, but there also exists an alternative synthesis route for CDP-diacylglycerol that takes place in the endoplasmic reticulum. This second route may supplement this pathway. All membrane-localized enzymes are coloured dark green in the image. First, dihydroxyacetone phosphate (or glycerone phosphate) from glycolysis is used by the cytosolic enzyme glycerol-3-phosphate dehydrogenase [NAD(+)] to synthesize sn-glycerol 3-phosphate. Second, the mitochondrial outer membrane enzyme glycerol-3-phosphate acyltransferase esterifies an acyl-group to the sn-1 position of sn-glycerol 3-phosphate to form 1-acyl-sn-glycerol 3-phosphate (lysophosphatidic acid or LPA). Third, the enzyme 1-acyl-sn-glycerol-3-phosphate acyltransferase converts LPA into phosphatidic acid (PA or 1,2-diacyl-sn-glycerol 3-phosphate) by esterifying an acyl-group to the sn-2 position of the glycerol backbone. PA is then transferred to the inner mitochondrial membrane to continue cardiolipin synthesis. Fourth, magnesium-dependent phosphatidate cytidylyltransferase catalyzes the conversion of PA into CDP-diacylglycerol. Fifth, CDP-diacylglycerol--glycerol-3-phosphate 3-phosphatidyltransferase synthesizes phosphatidylglycerophosphate (PGP). Sixth, phosphatidylglycerophosphatase and protein-tyrosine phosphatase dephosphorylates PGP to form phosphatidylglycerol (PG). Last, cardiolipin synthase catalyzes the synthesis of cardiolipin by transferring a phosphatidyl group from a second CDP-diacylglycerol to PG. It requires a divalent metal cation cofactor.

References:
PMID 3027100, PMID 3755721, PMID 3015943, PMID 1721057, PMID 16682971, PMID 16141072